One subsystem of bin_26_operams (gzampieri/coco_paper), a genome-scale metabolic model of an organism or community that the file does not name: 38 reactions and 11 genes.
The model file names no subsystems; reactions are grouped by the subsystem or pathway that their identifiers have in BiGG, VMH, KEGG or MetaCyc, so a group may be only a fragment of its pathway.

- 1,2-Diacyl-sn-glycerol (dihexadecanoyl, n-C16:0) [periplasm] -> 1,2-Diacyl-sn-glycerol (dihexadecanoyl, n-C16:0) [cytosol]. 1,2 diacylglycerol transport via flipping (periplasm to cytoplasm, n-C16:0), no gene assigned.
- 1,2-Diacyl-sn-glycerol (dioctadecanoyl, n-C18:0) [periplasm] -> 1,2-Diacyl-sn-glycerol (dioctadecanoyl, n-C18:0) [cytosol]. 1,2 diacylglycerol transport via flipping (periplasm to cytoplasm, n-C18:0), no gene assigned.
- H+ [periplasm] + 4-Hydroxybenzaldehyde [periplasm] -> H+ [cytosol] + 4-Hydroxybenzaldehyde [cytosol]. 4-hydroxybenzoaldehyde transport in via proton symport  (periplasm), no gene assigned.
- ATP [cytosol] + H2O [cytosol] + D-Alanyl-D-alanine [periplasm] -> ADP [cytosol] + D-Alanyl-D-alanine [cytosol] + H+ [cytosol] + Phosphate [cytosol]. D-alanyl-D-alanine (DalaDala) transport via ABC system (periplasm), no gene assigned.
- H+ [periplasm] + Butanol [periplasm] <-> H+ [cytosol] + Butanol [cytosol]. Butanol transport via proton symport (periplasm), no gene assigned.
- H+ [periplasm] + Benzaldehyde [periplasm] -> H+ [cytosol] + Benzaldehyde [cytosol]. Benzaldehyde transport in via proton symport (periplasm), no gene assigned.
- ATP [cytosol] + H2O [cytosol] + Calcium [periplasm] -> ADP [cytosol] + Calcium [cytosol] + H+ [cytosol] + Phosphate [cytosol]. Calcium transport via ABC system (periplasm) (EC 3.6.3.8), encoded by bin_26_operams__2_215.
- CO2 [periplasm] <-> CO2 [cytosol]. CO2 transporter via diffusion (periplasm), spontaneous (no gene).
- ATP [cytosol] + H2O [cytosol] + D-Carnitine [periplasm] -> ADP [cytosol] + D-Carnitine [cytosol] + H+ [cytosol] + Phosphate [cytosol]. D-carnitine transport via ABC system (periplasm), encoded by bin_26_operams__3_155.
- D-Carnitine [periplasm] + H+ [periplasm] <-> D-Carnitine [cytosol] + H+ [cytosol]. D-carnitine outward transport (H+ antiport), no gene assigned.
- H+ [periplasm] + 1-deoxy-D-xylulose [periplasm] -> 1-deoxy-D-xylulose [cytosol] + H+ [cytosol]. 1-deoxy-d-xyluose transport, no gene assigned.
- GTP [cytosol] + H2O [cytosol] + Fe3+ [periplasm] -> Fe3+ [cytosol] + GDP [cytosol] + H+ [cytosol] + Phosphate [cytosol]. Iron (III) transport via ABC system (GTP) (periplasm), encoded by bin_26_operams__7_131.
- Glycerol [cytosol] <-> Glycerol [periplasm]. Glycerol transport via channel (periplasm), spontaneous (no gene).
- H2O [periplasm] <-> H2O [cytosol]. H2O transport via diffusion (periplasm), spontaneous (no gene).
- H+ [periplasm] + Hexanoate (n-C6:0) [periplasm] <-> H+ [cytosol] + Hexanoate (n-C6:0) [cytosol]. Hexanoate transport via proton symport, reversible (periplasm), no gene assigned.
- ATP [cytosol] + H2O [cytosol] + L-Leucine [periplasm] -> ADP [cytosol] + H+ [cytosol] + L-Leucine [cytosol] + Phosphate [cytosol]. L-leucine transport via ABC system (periplasm), encoded by bin_26_operams__5_158.
- ATP [cytosol] + H2O [cytosol] + Methanesulfonate [periplasm] -> ADP [cytosol] + H+ [cytosol] + Methanesulfonate [cytosol] + Phosphate [cytosol]. Methanesulfonate transport via ABC system (periplasm), encoded by bin_26_operams__5_119.
- ATP [cytosol] + H2O [cytosol] + Phosphatidylethanolamine (dihexadecanoyl, n-C16:0) [cytosol] -> ADP [cytosol] + H+ [cytosol] + Phosphate [cytosol] + Phosphatidylethanolamine (dihexadecanoyl, n-C16:0) [periplasm]. Phosphatidylethanolamine transport via ABC system (n-C16:0, periplasm), no gene assigned.
- ATP [cytosol] + H2O [cytosol] + Phosphatidylethanolamine (dioctadecanoyl, n-C18:0) [cytosol] -> ADP [cytosol] + H+ [cytosol] + Phosphate [cytosol] + Phosphatidylethanolamine (dioctadecanoyl, n-C18:0) [periplasm]. Phosphatidylethanolamine transport via ABC system (n-C18:0, periplasm), no gene assigned.
- ATP [cytosol] + H2O [cytosol] + Phosphatidylglycerol (dihexadecanoyl, n-C16:0) [cytosol] -> ADP [cytosol] + H+ [cytosol] + Phosphate [cytosol] + Phosphatidylglycerol (dihexadecanoyl, n-C16:0) [periplasm]. Phosphatidylglycerol transport via ABC system (n-C16:0, periplasm), no gene assigned.
- ATP [cytosol] + H2O [cytosol] + Phosphatidylglycerol (dioctadecanoyl, n-C18:0) [cytosol] -> ADP [cytosol] + H+ [cytosol] + Phosphate [cytosol] + Phosphatidylglycerol (dioctadecanoyl, n-C18:0) [periplasm]. Phosphatidylglycerol transport via ABC system (n-C18:0, periplasm), no gene assigned.
- ATP [cytosol] + H2O [cytosol] + L-Proline [periplasm] -> ADP [cytosol] + H+ [cytosol] + Phosphate [cytosol] + L-Proline [cytosol]. L-proline transport via ABC system (periplasm), encoded by bin_26_operams__3_155 or bin_26_operams__5_158.
- H+ [periplasm] + L-Proline [periplasm] <-> H+ [cytosol] + L-Proline [cytosol]. L-proline reversible transport via proton symport (periplasm), no gene assigned.
- ATP [cytosol] + H2O [cytosol] + Putrescine [periplasm] -> ADP [cytosol] + H+ [cytosol] + Phosphate [cytosol] + Putrescine [cytosol]. Putrescine transport via ABC system (periplasm) (EC 3.6.3.31), encoded by bin_26_operams__15_19 or bin_26_operams__2_83 or bin_26_operams__6_28.
- ATP [cytosol] + H2O [cytosol] + D-Ribose [periplasm] -> ADP [cytosol] + H+ [cytosol] + Phosphate [cytosol] + D-Ribose [cytosol]. D-ribose transport via ABC system (periplasm) (EC 3.6.3.17), no gene assigned.
- ATP [cytosol] + H2O [cytosol] + Sulfite [periplasm] -> ADP [cytosol] + H+ [cytosol] + Phosphate [cytosol] + Sulfite [cytosol]. Sulfite transport via ABC system (periplasm), encoded by bin_26_operams__2_83.
- H2 [periplasm] <-> H2 [cytosol]. Hydrogen transport diffusion (periplasm), no gene assigned.
- Cadmium [cytosol] + H+ [periplasm] + Potassium [periplasm] -> H+ [cytosol] + Potassium [cytosol] + Cadmium [periplasm]. Cadmium (Cd+2) transport out via proton antiport (periplasm), encoded by bin_26_operams__9_8.
- Potassium [cytosol] + Ammonium [periplasm] -> Ammonium [cytosol] + Potassium [periplasm]. Ammonium transport out via K+ antiport (periplasm), encoded by bin_26_operams__6_166.
- Co2+ [cytosol] + H+ [periplasm] + Potassium [periplasm] -> H+ [cytosol] + Potassium [cytosol] + Co2+ [periplasm]. Cobalt transport out via proton antiporter (periplasm), encoded by bin_26_operams__9_8.
- Fe2+ [cytosol] + H+ [periplasm] + Potassium [periplasm] -> H+ [cytosol] + Potassium [cytosol] + Fe2+ [periplasm]. Iron(II) transport out via antiport (periplasm), encoded by bin_26_operams__9_8.
- GTP [cytosol] + H2O [cytosol] + Fe2+ [periplasm] -> Fe2+ [cytosol] + GDP [cytosol] + H+ [cytosol] + Phosphate [cytosol]. Iron (II) transport via ABC system (GTP) (periplasm), encoded by bin_26_operams__7_131.
- Nickel [cytosol] + H+ [periplasm] + Potassium [periplasm] -> H+ [cytosol] + Potassium [cytosol] + Nickel [periplasm]. Nickel transport out via antiport (periplasm), encoded by bin_26_operams__9_8.
- Zinc [cytosol] + H+ [periplasm] + Potassium [periplasm] -> H+ [cytosol] + Potassium [cytosol] + Zinc [periplasm]. Zinc transport out via antiport (periplasm), encoded by bin_26_operams__9_8.
- ATP [cytosol] + H2O [cytosol] + Chromate [periplasm] -> ADP [cytosol] + H+ [cytosol] + Phosphate [cytosol] + Chromate [cytosol]. Chromate transport via ABC system (periplasm), encoded by bin_26_operams__2_83.
- H+ [periplasm] + Chromate [cytosol] -> H+ [cytosol] + Chromate [periplasm]. Chromate transport out via proton antiport (cytoplasm to periplasm), no gene assigned.
- ATP [cytosol] + Reduced glutathione [cytosol] + H2O [cytosol] -> ADP [cytosol] + H+ [cytosol] + Phosphate [cytosol] + Reduced glutathione [periplasm]. Glutathione export via ABC system (cytoplasm to periplasm), no gene assigned.
- ATP [cytosol] + H2O [cytosol] + Reduced glutathione [periplasm] -> ADP [cytosol] + Reduced glutathione [cytosol] + H+ [cytosol] + Phosphate [cytosol]. Reduced glutathione via ABC system (periplasm), encoded by bin_26_operams__3_155 or bin_26_operams__7_4.

Genes: bin_26_operams__2_215, bin_26_operams__9_8, bin_26_operams__3_155, bin_26_operams__2_83, bin_26_operams__7_131, bin_26_operams__7_4, bin_26_operams__5_158, bin_26_operams__5_119, bin_26_operams__6_166, bin_26_operams__15_19, bin_26_operams__6_28

Subsystem: Transport, Inner Membrane